One subsystem of AGORA2 Escherichia coli KTE14, a genome-scale metabolic model of Escherichia coli KTE14, version 2.01: 3 reactions and 9 genes.

- 2 proton + 2 superoxide → Hydrogen peroxide + O2 in the cytosol. Superoxide Dismutase (EC 1.15.1.1), encoded by WCS_RS11215 or (WCS_RS23130 or WP_000007283.1) or WCS_RS23180 or WP_000122641.1 or WP_001296937.1.
- Hydrogen peroxide + Reduced thioredoxin → 2 Water + Oxidized thioredoxin in the cytosol. hydrogen peroxide reductase (thioredoxin) (EC 1.11.1.7), encoded by WCS_RS11805.
- 2 Hydrogen peroxide → 2 Water + O2 in the cytosol. Hydrogen-Peroxide:Hydrogen-Peroxide Oxidoreductase Ec:1.11.1.6, encoded by (WCS_RS22755 or WCS_RS11050) or (WCS_RS22755 or WCS_RS11050).

Subsystem: ROS detoxification